One subsystem of Shewanella_oneidensis_MR-1_SEED_model (cshenry/fba_tools), a genome-scale metabolic model of Shewanella oneidensis: 5 reactions and 8 genes.
The model file names no subsystems; reactions are grouped by the subsystem or pathway that their identifiers have in BiGG, VMH, KEGG or MetaCyc, so a group may be only a fragment of its pathway.

1. dTTP:alpha-D-glucose-1-phosphate thymidylyltransferase, EC 2.7.7.24
   Glucose-1-phosphate + TTP <=> PPi + dTDPglucose  (cytosol_0)
   Genes: fig|211586.9.peg.2874

2. dTDPglucose 4,6-hydro-lyase, EC 4.2.1.46
   dTDPglucose => H2O + dTDP-4-oxo-6-deoxy-D-glucose  (cytosol_0)
   Genes: fig|211586.9.peg.2854 or fig|211586.9.peg.2876 or fig|211586.9.peg.4200

3. dTDP-4-dehydro-6-deoxy-D-glucose 3,5-epimerase, EC 5.1.3.13
   dTDP-4-oxo-6-deoxy-D-glucose <=> dTDP-4-oxo-L-rhamnose  (cytosol_0)
   Genes: fig|211586.9.peg.2847

4. dTDP-6-deoxy-L-mannose:NADP+ 4-oxidoreductase, EC 1.1.1.133
   NADP + dTDP-rhamnose <=> NADPH + H+ + dTDP-4-oxo-L-rhamnose  (cytosol_0)
   Genes: (fig|211586.9.peg.3739 or fig|211586.9.peg.1488) or (fig|211586.9.peg.3739 or fig|211586.9.peg.1488)

5. 1D myo Inositol 3 phosphate phosphohydrolase, EC 3.1.3.25
   H2O + Inositol 3-phosphate => Phosphate + L-Inositol  (cytosol_0)
   Genes: fig|211586.9.peg.2015

Subsystem: Streptomycin biosynthesis